One subsystem of JX_bin_13_pep (JianfengLiu1/Biohydrogen_GEMs_iMeta), a genome-scale metabolic model of an organism or community that the file does not name: 4 reactions and 4 genes.
The model file names no subsystems; reactions are grouped by the subsystem or pathway that their identifiers have in BiGG, VMH, KEGG or MetaCyc, so a group may be only a fragment of its pathway.

1. DCMP deaminase, EC 3.5.4.12
   DCMP + H2O + H+ => DUMP + Ammonium  (cytosol)
   Genes: JX_bin_13_GM000245

2. Pyrimidine-nucleoside phosphorylase (cytosine), EC 2.4.2.2
   Cytosine + Alpha-D-Ribose 1-phosphate <=> Cytidine + Phosphate  (cytosol)
   Genes: JX_bin_13_GM000259

3. Pyruvate kinase(5), EC 2.7.1.40
   H+ + IDP + Phosphoenolpyruvate => ITP + Pyruvate  (cytosol)
   Genes: JX_bin_13_GM001018

4. Uridine kinase (ITP:Uridine), EC 2.7.1.48
   ITP + Uridine => H+ + IDP + UMP  (cytosol)
   Genes: JX_bin_13_GM000514

Genes: JX_bin_13_GM000245, JX_bin_13_GM001018, JX_bin_13_GM000259, JX_bin_13_GM000514

Subsystem: Pyrimidine metabolism